Steroid biosynthesis in Lactiplantibacillus plantarum
Subsystem of Lactobacillus plantarum strain Nizo2741 (Tjmoutinho/Lactobacillus), a genome-scale metabolic model of Lactiplantibacillus plantarum. It holds 3 reactions and 1 gene.
The model file names no subsystems; reactions are grouped by the subsystem or pathway that their identifiers have in BiGG, VMH, KEGG or MetaCyc, so a group may be only a fragment of its pathway.

reaction | equation | compartment | EC | gene rule | PMID
rxn07312 | S-Adenosyl-L-methionine + Cycloartenol ⇌ S-Adenosyl-homocysteine + H+ + 24-Methylenecycloartanol | cytosol | 2.1.1.41 | 1590_._208_._peg_._375 | -
S-Adenosyl-L-methionine:zymosterol C-methyltransferase | S-Adenosyl-L-methionine + Zymosterol ⇌ S-Adenosyl-homocysteine + H+ + Fecosterol | cytosol | 2.1.1.41 | 1590_._208_._peg_._375 | -
(S)-2,3-Epoxysqualene mutase (cyclizing, lanosterol-forming) | Lanosterol → Squalene 2,3-oxide | cytosol | 5.4.99.7 | - | -